benzoyl-CoA biosynthesis in an organism or community that the file does not name
Subsystem of Cecum.out.p_ctg.gfa.seq.fa.len.linear.fa.bin.852 (ParkinsonLab/ChickenGIT_modeling), a genome-scale metabolic model of an organism or community that the file does not name. It holds 49 reactions and 2 genes.

1. Succinyl-CoA:acetyl-CoA C-acyltransferase (rxn00598_c0), EC 2.3.1.9, 2.3.1.16
   CoA + 3-Oxoadipyl-CoA -> Acetyl-CoA + Succinyl-CoA  (cytosol)

2. acetyl-CoA:propanoyl-CoA 2-C-acetyltransferase (rxn00676_c0), EC 2.3.1.9, 2.3.1.16
   Acetyl-CoA + Propionyl-CoA <-> CoA + 2-Methylacetoacetyl-CoA  (cytosol)

3. butanoyl-CoA:acetyl-CoA C-butanoyltransferase (rxn00874_c0), EC 2.3.1.9, 2.3.1.16
   Acetyl-CoA + Butyryl-CoA <-> CoA + 3-Oxohexanoyl-CoA  (cytosol)

4. (S)-Hydroxyhexanoyl-CoA:NAD+ oxidoreductase (rxn03249_c0), EC 1.1.1.35
   NAD + (S)-Hydroxyhexanoyl-CoA <-> H+ + NADH + 3-Oxohexanoyl-CoA  (cytosol)
   Genes: sequence_3_73706_74539

5. Octanoyl-CoA:acetyl-CoA C-acyltransferase (rxn02680_c0), EC 2.3.1.9, 2.3.1.16
   Acetyl-CoA + Octanoyl-CoA <-> CoA + 3-Oxodecanoyl-CoA  (cytosol)

6. (S)-Hydroxydecanoyl-CoA:NAD+ oxidoreductase (rxn03244_c0), EC 1.1.1.35
   NAD + (S)-Hydroxydecanoyl-CoA <-> H+ + NADH + 3-Oxodecanoyl-CoA  (cytosol)
   Genes: sequence_3_73706_74539

7. myristoyl-CoA:acetylCoA C-myristoyltransferase (rxn02804_c0), EC 2.3.1.9, 2.3.1.16
   Acetyl-CoA + Myristoyl-CoA <-> CoA + 3-Oxopalmitoyl-CoA  (cytosol)

8. (S)-3-Hydroxyhexadecanoyl-CoA:NAD+ oxidoreductase (rxn03239_c0), EC 1.1.1.35
   NAD + (S)-3-Hydroxyhexadecanoyl-CoA <-> H+ + NADH + 3-Oxopalmitoyl-CoA  (cytosol)
   Genes: sequence_3_73706_74539

9. Decanoyl-CoA:acetyl-CoA C-acyltransferase (rxn03243_c0), EC 2.3.1.9, 2.3.1.16
   Acetyl-CoA + Decanoyl-CoA <-> CoA + 3-Oxododecanoyl-CoA  (cytosol)

10. (S)-3-Hydroxydodecanoyl-CoA:NAD+ oxidoreductase (rxn03242_c0), EC 1.1.1.35
   NAD + (S)-3-Hydroxydodecanoyl-CoA <-> H+ + NADH + 3-Oxododecanoyl-CoA  (cytosol)
   Genes: sequence_3_73706_74539

11. Hexanoyl-CoA:acetyl-CoA C-acyltransferase (rxn03248_c0), EC 2.3.1.9, 2.3.1.16
   Acetyl-CoA + Hexanoyl-CoA <-> CoA + 3-Oxooctanoyl-CoA  (cytosol)

12. (S)-Hydroxyoctanoyl-CoA:NAD+ oxidoreductase (rxn03246_c0), EC 1.1.1.35
   NAD + (S)-Hydroxyoctanoyl-CoA <-> H+ + NADH + 3-Oxooctanoyl-CoA  (cytosol)
   Genes: sequence_3_73706_74539

13. rxn03796 (rxn03796_c0), EC 2.3.1.9, 2.3.1.16
   CoA + Benzoyl acetyl-CoA <-> H+ + Acetyl-CoA + Benzoyl-CoA  (cytosol)

14. Acyl-CoA:acetyl-CoA C-acyltransferase (rxn05831_c0), EC 2.3.1.9, 2.3.1.16
   Acetyl-CoA + Acyl-CoA <-> CoA + 3-Oxoacyl-CoA  (cytosol)

15. (3S)-3-Hydroxyacyl-CoA:NAD+ oxidoreductase (rxn06037_c0), EC 1.1.1.35
   NAD + (S)-3-Hydroxyacyl-CoA <-> H+ + NADH + 3-Oxoacyl-CoA  (cytosol)
   Genes: sequence_3_73706_74539

16. Lauroyl-CoA:acetyl-CoA C-acyltransferase (rxn06510_c0), EC 2.3.1.9, 2.3.1.16
   Acetyl-CoA + Lauroyl-CoA <-> CoA + 3-Oxotetradecanoyl-CoA  (cytosol)

17. (S)-3-Hydroxytetradecanoyl-CoA:NAD+ oxidoreductase (rxn06777_c0), EC 1.1.1.35
   H+ + NADH + 3-Oxotetradecanoyl-CoA -> NAD + (S)-3-Hydroxytetradecanoyl-CoA  (cytosol)
   Genes: sequence_3_73706_74539

18. (S)-3-Hydroxytetradecanoyl-CoA hydro-lyase (rxn03241_c0), EC 4.2.1.74
   (S)-3-Hydroxytetradecanoyl-CoA <-> H2O + (2E)-Tetradecenoyl-CoA  (cytosol)
   Genes: sequence_3_72547_73290

19. rxn07681 (rxn07681_c0), EC 2.3.1.9, 2.3.1.16
   Acetyl-CoA + OPC6-CoA <-> CoA + 3-Oxo-OPC8-CoA  (cytosol)

20. rxn07680 (rxn07680_c0), EC 1.1.1.35
   NAD + 3-Hydroxy-OPC8-CoA <-> H+ + NADH + 3-Oxo-OPC8-CoA  (cytosol)
   Genes: sequence_3_73706_74539

21. rxn07685 (rxn07685_c0), EC 2.3.1.9, 2.3.1.16
   Acetyl-CoA + OPC4-CoA <-> CoA + 3-Oxo-OPC6-CoA  (cytosol)

22. rxn07684 (rxn07684_c0), EC 1.1.1.35
   NAD + 3-Hydroxy-OPC6-CoA <-> H+ + NADH + 3-Oxo-OPC6-CoA  (cytosol)
   Genes: sequence_3_73706_74539

23. rxn07689 (rxn07689_c0), EC 2.3.1.9, 2.3.1.16
   Acetyl-CoA + (+)-7-Isojasmonic acid CoA <-> CoA + 3-Oxo-OPC4-CoA  (cytosol)

24. rxn07688 (rxn07688_c0), EC 1.1.1.35
   NAD + 3-Hydroxy-OPC4-CoA <-> H+ + NADH + 3-Oxo-OPC4-CoA  (cytosol)
   Genes: sequence_3_73706_74539

25. rxn07727 (rxn07727_c0), EC 2.3.1.9, 2.3.1.16
   Acetyl-CoA + (4Z,7Z,10Z,13Z,16Z,19Z)-Docosahexaenoyl-CoA <-> CoA + (6Z,9Z,12Z,15Z,18Z,21Z)-3-Oxotetracosahexa-6,9,12,15,18,21-enoyl-CoA  (cytosol)

26. rxn07743 (rxn07743_c0), EC 2.3.1.9, 2.3.1.16
   Acetyl-CoA + (4Z,7Z,10Z,13Z,16Z)-Docosapentaenoyl-CoA <-> CoA + (6Z,9Z,12Z,15Z,18Z)-3-Oxotetracosapenta-6,9,12,15,18-enoyl-CoA  (cytosol)

27. 7-methyl-3-oxo-6-octenoyl-CoA:acetyl-CoA C-acyltransferase (rxn07880_c0), EC 2.3.1.9, 2.3.1.16
   CoA + 7-Methyl-3-oxo-6-octenoyl-CoA <-> Acetyl-CoA + 5-Methylhex-4-enoyl-CoA  (cytosol)

28. 3-methylcrotonyl-CoA:acetyl-CoA C-acyltransferase (rxn07884_c0), EC 2.3.1.9, 2.3.1.16
   CoA + 5-Methyl-3-oxo-4-hexenoyl-CoA <-> H+ + Acetyl-CoA + Dimethylacryloyl-CoA  (cytosol)

29. (S)-3-Hydroxybutanoyl-CoA:NAD+ oxidoreductase (rxn01451_c0), EC 1.1.1.35
   NAD + (S)-3-Hydroxybutyryl-CoA <-> H+ + NADH + Acetoacetyl-CoA  (cytosol)
   Genes: sequence_3_73706_74539

30. 3-Hydroxypropionyl-CoA hydro-lyase (rxn02181_c0), EC 4.2.1.116
   3-Hydroxypropanoyl-CoA <-> H2O + Acrylyl-CoA  (cytosol)

31. (S)-3-Hydroxydodecanoyl-CoA hydro-lyase (rxn02911_c0), EC 4.2.1.74
   (S)-3-Hydroxydodecanoyl-CoA <-> H2O + (2E)-Dodecenoyl-CoA  (cytosol)
   Genes: sequence_3_72547_73290

32. (S)-3-Hydroxyhexadecanoyl-CoA hydro-lyase (rxn03240_c0), EC 4.2.1.74
   (S)-3-Hydroxyhexadecanoyl-CoA <-> H2O + (2E)-Hexadecenoyl-CoA  (cytosol)
   Genes: sequence_3_72547_73290

33. (S)-Hydroxydecanoyl-CoA hydro-lyase (rxn03245_c0), EC 4.2.1.74
   (S)-Hydroxydecanoyl-CoA <-> H2O + (2E)-Decenoyl-CoA  (cytosol)
   Genes: sequence_3_72547_73290

34. (S)-Hydroxyoctanoyl-CoA hydro-lyase (rxn03247_c0), EC 4.2.1.74
   (S)-Hydroxyoctanoyl-CoA <-> H2O + (2E)-Octenoyl-CoA  (cytosol)
   Genes: sequence_3_72547_73290

35. (S)-Hydroxyhexanoyl-CoA hydro-lyase (rxn03250_c0), EC 4.2.1.74
   (S)-Hydroxyhexanoyl-CoA <-> H2O + (2E)-Hexenoyl-CoA  (cytosol)
   Genes: sequence_3_72547_73290

36. 3alpha,7alpha,24-trihydroxy-5beta-cholestanoyl-CoA:NAD+ oxidoreductase (rxn03287_c0), EC 1.1.1.35
   NAD + 3alpha,7alpha,24-Trihydroxy-5beta-cholestanoyl-CoA <-> H+ + NADH + 3alpha,7alpha-Dihydroxy-5beta-24-oxocholestanoyl-CoA  (cytosol)
   Genes: sequence_3_73706_74539

37. acetyl-CoA C-acyltransferase, putative / 3-ketoacyl-CoA thiolase, putative (rxn03288_c0), EC 2.3.1.9, 2.3.1.16
   CoA + 3alpha,7alpha-Dihydroxy-5beta-24-oxocholestanoyl-CoA -> Propionyl-CoA + Chenodeoxyglycocholoyl-CoA  (cytosol)

38. 3alpha,7alpha,12alpha,24-tetrahydroxy-5beta-cholestanoyl-CoA:NAD+ oxidoreductase (rxn03289_c0), EC 1.1.1.35
   NAD + 3alpha,7alpha,12alpha,24-Tetrahydroxy-5beta-cholestanoyl-CoA <-> H+ + NADH + 3alpha,7alpha,12alpha-Trihydroxy-5beta-24-oxocholestanoyl-CoA  (cytosol)
   Genes: sequence_3_73706_74539

39. 3alpha,7alpha,12alpha,24-tetrahydroxy-5beta-cholestanoyl-CoA:NAD+ oxidoreductase (rxn15495_c0), EC 1.1.1.35
   NAD + (24R,25R)-3alpha,7alpha,12alpha,24-Tetrahydroxy-5beta-cholestan-26- oyl-CoA <-> H+ + NADH + 3alpha,7alpha,12alpha-Trihydroxy-5beta-24-oxocholestanoyl-CoA  (cytosol)
   Genes: sequence_3_73706_74539

40. (3S)-3-Hydroxyacyl-CoA:NAD+ oxidoreductase (rxn03860_c0), EC 1.1.1.35
   NAD + (Hydroxymethylphenyl)succinyl-CoA <-> H+ + NADH + Benzoylsuccinyl-CoA  (cytosol)
   Genes: sequence_3_73706_74539

41. (S)-3-hydroxyacyl-CoA:NAD+ oxidoreductase (rxn04750_c0), EC 1.1.1.35
   H+ + NADH + 3-Oxoadipyl-CoA -> NAD + (3S)-3-Hydroxyadipyl-CoA  (cytosol)
   Genes: sequence_3_73706_74539

42. (3S)-3-Hydroxyacyl-CoA hydro-lyase (rxn06216_c0), EC 4.2.1.74
   (S)-3-Hydroxyacyl-CoA <-> H2O + trans-2-Enoyl-CoA  (cytosol)
   Genes: sequence_3_72547_73290

43. rxn07679 (rxn07679_c0), EC 4.2.1.74
   3-Hydroxy-OPC8-CoA <-> H2O + trans-2-Enoyl-OPC8-CoA  (cytosol)
   Genes: sequence_3_72547_73290

44. rxn07683 (rxn07683_c0), EC 4.2.1.74
   3-Hydroxy-OPC6-CoA <-> H2O + trans-2-Enoyl-OPC6-CoA  (cytosol)
   Genes: sequence_3_72547_73290

45. rxn07687 (rxn07687_c0), EC 4.2.1.74
   3-Hydroxy-OPC4-CoA <-> H2O + trans-2-Enoyl-OPC4-CoA  (cytosol)
   Genes: sequence_3_72547_73290

46. 3-hydroxy-5-methylhex-4-enoyl-CoA:NAD+ oxidoreductase (rxn07883_c0), EC 1.1.1.35
   NAD + 3-Hydroxy-5-methylhex-4-enoyl-CoA <-> H+ + NADH + 5-Methyl-3-oxo-4-hexenoyl-CoA  (cytosol)
   Genes: sequence_3_73706_74539

47. 3-hydroxyacyl-CoA dehydrogenase (3-oxooctadecanoyl-CoA) (rxn08700_c0), EC 1.1.1.35
   NAD + (S)-3-Hydroxyoctadecanoyl-CoA -> H+ + NADH + 3-Oxostearoyl-CoA  (cytosol)
   Genes: sequence_3_73706_74539

48. 3-ketoacyl-CoA thiolase (rxn08767_c0), EC 2.3.1.9, 2.3.1.16
   CoA + 3-Oxostearoyl-CoA -> H+ + Acetyl-CoA + Palmitoyl-CoA  (cytosol)

49. 3-Hydroxy-2-methylpropanoate:NAD+ oxidoreductase (rxn15510_c0), EC 1.1.1.35
   NAD + (2R)-3-hydroxy-2-methylpropanoate <-> H+ + NADH + (2S)-2-methyl-3-oxopropanoate  (cytosol)
   Genes: sequence_3_73706_74539